2702.164 (emmamglass/Gardnerella_Pangenome): Propanoate metabolism
Organism: Gardnerella vaginalis
5 reactions and 6 genes.
The model file names no subsystems; reactions are grouped by the subsystem or pathway that their identifiers have in BiGG, VMH, KEGG or MetaCyc, so a group may be only a fragment of its pathway.
Identifiers like gva:HMPREF0424_0663 are KEGG genes, often of other species, which seem to stand in for this genome's matching genes.

1. 2-Hydroxybutyrate:NAD+ oxidoreductase (rxn00741_c), EC 1.1.1.27
   2-Hydroxybutyrate + NAD <=> NADH + H+ + 2-Oxobutyrate  (cytosol)
   Genes: gva:HMPREF0424_0663 or gvg:HMPREF0421_20527

2. 2-Oxobutanoate formate lyase (rxn35425_c), EC 2.3.1.-, 2.3.1.54
   CoA + 2-Oxobutyrate <=> Formate + Propionyl-CoA  (cytosol)
   Genes: gvg:HMPREF0421_20633

3. PTAALT-RXN (rxn28107_c), EC 2.3.1.-, 2.3.1.222, 2.3.1.8
   Phosphate + Propionyl-CoA <=> Propionyl phosphate + CoA  (cytosol)
   Genes: gvh:HMPREF9231_0975

4. ATP:propanoate phosphotransferase (rxn28091_c), EC 2.7.2.1, 2.7.2.15
   Propionate + ATP <=> ADP + Propionyl phosphate  (cytosol)
   Genes: gvh:HMPREF9231_0976

5. Propane-1,2-diol:NAD+ oxidoreductase (rxn01615_c), EC 1.1.1.77
   1,2-Propanediol + NAD <=> NADH + H+ + L-Lactaldehyde  (cytosol)
   Genes: gvh:HMPREF9231_0868

Genes: gva:HMPREF0424_0663, gvg:HMPREF0421_20527, gvg:HMPREF0421_20633, gvh:HMPREF9231_0975, gvh:HMPREF9231_0976, gvh:HMPREF9231_0868